One subsystem of 33038.0 (lanl/friendlyNets), a genome-scale metabolic model of Mediterraneibacter gnavus: 110 reactions and 123 genes.
The model file names no subsystems; reactions are grouped by the subsystem or pathway that their identifiers have in BiGG, VMH, KEGG or MetaCyc, so a group may be only a fragment of its pathway.

1. Transport of dicarboxylates, extracellular, EC 2.A.56.-.-
   H+ [extracellular space] + Fumarate [extracellular space] ⇌ Fumarate [cytosol] + H+ [cytosol]
   Genes: QRT30788.1 or QRT30797.1

2. Transport of succinate, extracellular, EC 2.A.56.-.-
   Succinate [extracellular space] + H+ [extracellular space] ⇌ Succinate [cytosol] + H+ [cytosol]
   Genes: QRT30788.1 or QRT30797.1

3. L-methionine R-oxide transport via ABC system
   L-methionine R-oxide [extracellular space] + H2O [cytosol] + ATP [cytosol] → L-methionine R-oxide [cytosol] + ADP [cytosol] + Phosphate [cytosol] + H+ [cytosol]
   Genes: QRT31683.1 and QRT30311.1

4. Lead (Pb+2) ABC transporter
   Pb [cytosol] + H2O [cytosol] + ATP [cytosol] → Pb [extracellular space] + ADP [cytosol] + Phosphate [cytosol] + H+ [cytosol]
   Genes: QRT30765.1 or QRT29365.1 or QRT31061.1 or QRT30767.1

5. oligopeptide-transporting ATPase, EC 3.6.3.23, 3.A.1.5.-
   L-alanylglycine [extracellular space] + H2O [cytosol] + ATP [cytosol] → L-alanylglycine [cytosol] + ADP [cytosol] + Phosphate [cytosol] + H+ [cytosol]
   Genes: QRT29376.1 or QRT29500.1

6. Dipeptide transport via ABC system (ala-thr), EC 3.A.1.5.-
   ala-L-Thr-L [extracellular space] + H2O [cytosol] + ATP [cytosol] → ala-L-Thr-L [cytosol] + ADP [cytosol] + Phosphate [cytosol] + H+ [cytosol]
   Genes: QRT29376.1 or QRT29500.1

7. phosphate ABC transporter permease protein
   PPi [cytosol] + H+ [cytosol] → PPi [extracellular space] + H+ [extracellular space]
   Genes: QRT29464.1

8. Dipeptide transport via ABC system (ala-glu), EC 3.A.1.5.-
   ala-L-glu-L [extracellular space] + H2O [cytosol] + ATP [cytosol] → ala-L-glu-L [cytosol] + ADP [cytosol] + Phosphate [cytosol] + H+ [cytosol]
   Genes: QRT29376.1 or QRT29500.1

9. salicin transport via PEP:Pyr PTS
   Salicin [extracellular space] + Phosphoenolpyruvate [cytosol] ⇌ Salicin-6P [cytosol] + Pyruvate [cytosol]
   Genes: QRT31327.1 and QRT31694.1 and QRT29714.1

10. D-glucosamine transport via PEP:Pyr PTS
   GLUM [extracellular space] + Phosphoenolpyruvate [cytosol] ⇌ D-Glucosamine phosphate [cytosol] + Pyruvate [cytosol]
   Genes: QRT31327.1 and QRT31694.1

11. D-fructose transport via PEP:Pyr PTS
   D-Fructose [extracellular space] + Phosphoenolpyruvate [cytosol] ⇌ D-fructose-1-phosphate [cytosol] + Pyruvate [cytosol]
   Genes: QRT31327.1 and QRT31694.1

12. mannitol transport via PEP:Pyr PTS
   D-Mannitol [extracellular space] + Phosphoenolpyruvate [cytosol] ⇌ D-mannitol-1-phosphate [cytosol] + Pyruvate [cytosol]
   Genes: QRT31327.1 and QRT31694.1

13. maltose transport via PEP:Pyr PTS
   Maltose [extracellular space] + Phosphoenolpyruvate [cytosol] ⇌ maltose-6-phosphate [cytosol] + Pyruvate [cytosol]
   Genes: QRT31327.1 and QRT31694.1

14. sucrose transport via PEP:Pyr PTS
   Sucrose [extracellular space] + Phosphoenolpyruvate [cytosol] ⇌ 6-Phosphosucrose [cytosol] + Pyruvate [cytosol]
   Genes: QRT29750.1 or QRT30957.1 or QRT29750.1 or QRT30957.1 or (QRT31327.1 and QRT31694.1)

15. Galactitol transport via PEP:Pyr PTS
   Dulcose [extracellular space] + Phosphoenolpyruvate [cytosol] ⇌ Galactitol 1-phosphate [cytosol] + Pyruvate [cytosol]
   Genes: QRT31327.1 and QRT31694.1

16. N-Acetyl-D-glucosamine transport via PEP:Pyr PTS
   N-Acetyl-D-glucosamine [extracellular space] + Phosphoenolpyruvate [cytosol] ⇌ Pyruvate [cytosol] + N-Acetyl-D-glucosamine 6-phosphate [cytosol]
   Genes: QRT31327.1 and QRT31694.1

17. arbutin transport via PEP:Pyr PTS
   Ursin [extracellular space] + Phosphoenolpyruvate [cytosol] ⇌ Arbutin-6P [cytosol] + Pyruvate [cytosol]
   Genes: QRT31327.1 and QRT31694.1 and QRT29714.1

18. D-sorbitol transport via PEP:Pyr PTS (periplasm)
   Sorbitol [extracellular space] + Phosphoenolpyruvate [cytosol] ⇌ Sorbitol 6-phosphate [cytosol] + Pyruvate [cytosol]
   Genes: QRT31327.1 and QRT31694.1

19. D-mannose transport via PEP:Pyr PTS
   D-Mannose [extracellular space] + Phosphoenolpyruvate [cytosol] ⇌ D-mannose-6-phosphate [cytosol] + Pyruvate [cytosol]
   Genes: QRT30545.1 or QRT29922.1 or QRT29923.1 or QRT31801.1 or QRT30542.1 or (QRT31327.1 and QRT30544.1 and QRT31694.1) or QRT30546.1 or QRT29921.1

20. D-glucose transport via PEP:Pyr PTS
   D-Glucose [extracellular space] + Phosphoenolpyruvate [cytosol] ⇌ Pyruvate [cytosol] + D-glucose-6-phosphate [cytosol]
   Genes: QRT31326.1 or QRT29855.1 or QRT31208.1 or QRT29204.1 or (QRT31327.1 and QRT31694.1) or QRT30159.1

21. trehalose transport via PEP:Pyr PTS
   TRHL [extracellular space] + Phosphoenolpyruvate [cytosol] ⇌ Trehalose 6-phosphate [cytosol] + Pyruvate [cytosol]
   Genes: QRT31327.1 and QRT31694.1

22. cellobiose transport via PEP:Pyr PTS
   CELB [extracellular space] + Phosphoenolpyruvate [cytosol] ⇌ Pyruvate [cytosol] + cellobiose 6-phoshate [cytosol]
   Genes: QRT30119.1 or QRT31591.1 or QRT31592.1 or QRT31816.1 or QRT31589.1 or QRT30118.1

23. Cadmium-translocating P-type ATPase, EC 3.6.3.3, 3.6.3.46, 3.A.3.-.-
   Cd2+ [cytosol] + H2O [cytosol] + ATP [cytosol] → Cd2+ [extracellular space] + ADP [cytosol] + Phosphate [cytosol] + H+ [cytosol]
   Genes: QRT30765.1 or QRT29365.1 or QRT31061.1 or QRT30767.1

24. Cob(1)alamin transport via ABC system (periplasm), EC 3.6.3.33
   Cbl [extracellular space] + H2O [cytosol] + ATP [cytosol] → Cbl [cytosol] + ADP [cytosol] + Phosphate [cytosol] + H+ [cytosol]
   Genes: QRT31622.1

25. ATP phosphohydrolase (glycerol-3-phosphate-importing), EC 3.6.3.20, 7.6.2.j
   Glycerol-3-phosphate [extracellular space] + H2O [cytosol] + ATP [cytosol] → ADP [cytosol] + Phosphate [cytosol] + H+ [cytosol] + Glycerol-3-phosphate [cytosol]
   Genes: QRT30317.1

26. Na+/glutamate symport
   L-Glutamate [extracellular space] + Na+ [extracellular space] ⇌ Na+ [cytosol] + L-Glutamate [cytosol]
   Genes: QRT30416.1 or QRT31713.1

27. GLUt2
   L-Glutamate [extracellular space] + H+ [extracellular space] ⇌ L-Glutamate [cytosol] + H+ [cytosol]
   Genes: QRT31713.1 or QRT30416.1

28. chromate transport out via proton antiport, EC 2.A.51.-.-
   chromate [cytosol] + H+ [extracellular space] ⇌ chromate [extracellular space] + H+ [cytosol]
   Genes: QRT29553.1

29. oligopeptide-transporting ATPase, EC 3.6.3.23, 3.A.1.5.-
   Cys-Gly [extracellular space] + H2O [cytosol] + ATP [cytosol] → Cys-Gly [cytosol] + ADP [cytosol] + Phosphate [cytosol] + H+ [cytosol]
   Genes: QRT29376.1 or QRT29500.1

30. Ammonia transport via diffusion
   NH3 [extracellular space] ⇌ NH3 [cytosol]
   Genes: QRT29401.1

31. nickel transport via ABC system, EC 3.6.3.24, 7.2.2.i
   Ni2+ [extracellular space] + H2O [cytosol] + ATP [cytosol] → Ni2+ [cytosol] + ADP [cytosol] + Phosphate [cytosol] + H+ [cytosol]
   Genes: QRT29499.1

32. potassium irreversible transport via proton symporter, EC 2.A.37.-.-
   K+ [extracellular space] + H+ [extracellular space] ⇌ K+ [cytosol] + H+ [cytosol]
   Genes: QRT29357.1 or QRT29358.1

33. NMN permease (periplasm)
   Nicotinamide ribonucleotide [extracellular space] ⇌ Nicotinamide ribonucleotide [cytosol]
   Genes: QRT30945.1

34. oligopeptide-transporting ATPase, EC 3.6.3.23, 3.A.1.5.-
   Gly-Met [extracellular space] + H2O [cytosol] + ATP [cytosol] → Gly-Met [cytosol] + ADP [cytosol] + Phosphate [cytosol] + H+ [cytosol]
   Genes: QRT29376.1 or QRT29500.1

35. phosphate-transporting ATPase, EC 3.6.3.27, 3.A.1.7.-, 7.3.2.1
   Phosphate [extracellular space] + H2O [cytosol] + ATP [cytosol] → ADP [cytosol] + 2 Phosphate [cytosol] + H+ [cytosol]
   Genes: QRT30869.1 or QRT31143.1 or QRT31100.1 or QRT29686.1 or QRT30704.1 or QRT29233.1 or QRT29282.1 or QRT30728.1 or QRT31020.1 or QRT30868.1 or QRT30867.1 or QRT30866.1

36. nonpolar-amino-acid-transporting ATPase, EC 3.6.3.22
   L-Methionine [extracellular space] + H2O [cytosol] + ATP [cytosol] → L-Methionine [cytosol] + ADP [cytosol] + Phosphate [cytosol] + H+ [cytosol]
   Genes: QRT30310.1 or (QRT31683.1 and QRT30311.1)

37. zinc transport via ABC system, EC 3.A.1.15.-, 7.2.2.s
   Zn2+ [extracellular space] + H2O [cytosol] + ATP [cytosol] → Zn2+ [cytosol] + ADP [cytosol] + Phosphate [cytosol] + H+ [cytosol]
   Genes: QRT29438.1 or QRT29439.1 or QRT29437.1

38. oligopeptide-transporting ATPase, EC 3.6.3.23, 3.A.1.5.-
   ala-L-asp-L [extracellular space] + H2O [cytosol] + ATP [cytosol] → ala-L-asp-L [cytosol] + ADP [cytosol] + Phosphate [cytosol] + H+ [cytosol]
   Genes: QRT29376.1 or QRT29500.1

39. melibiose transport in via symport
   Melibiose [extracellular space] + H+ [extracellular space] ⇌ Melibiose [cytosol] + H+ [cytosol]
   Genes: QRT30218.1 or QRT30762.1

40. Gly-Phe ABC transporters, EC 3.A.1.5.-
   Gly-Phe [extracellular space] + H2O [cytosol] + ATP [cytosol] → ADP [cytosol] + Phosphate [cytosol] + H+ [cytosol] + Gly-Phe [cytosol]
   Genes: QRT29376.1 or QRT29500.1

41. spermidine transport via ABC system, EC 3.6.3.31
   Spermidine [extracellular space] + H2O [cytosol] + ATP [cytosol] → Spermidine [cytosol] + ADP [cytosol] + Phosphate [cytosol] + H+ [cytosol]
   Genes: QRT31394.1 or QRT31396.1 or QRT31394.1 or QRT31395.1

42. D-xylose transport in via proton symport
   Xylose [extracellular space] + H+ [extracellular space] ⇌ Xylose [cytosol] + H+ [cytosol]
   Genes: QRT30387.1 or QRT30266.1

43. ferrichrome transport via ABC system
   Ferrichrome [extracellular space] + H2O [cytosol] + ATP [cytosol] → Ferrichrome [cytosol] + ADP [cytosol] + Phosphate [cytosol] + H+ [cytosol]
   Genes: QRT31292.1 and QRT31730.1

44. D-methionine transport via ABC system, EC 7.4.2.j
   D-Methionine [extracellular space] + H2O [cytosol] + ATP [cytosol] → D-Methionine [cytosol] + ADP [cytosol] + Phosphate [cytosol] + H+ [cytosol]
   Genes: QRT31683.1 and QRT30311.1

45. Aspartate-H+ symport
   L-Aspartate [extracellular space] + H+ [extracellular space] ⇌ L-Aspartate [cytosol] + H+ [cytosol]
   Genes: QRT31713.1

46. L-alanine transport in via proton symport
   L-Alanine [extracellular space] + H+ [extracellular space] ⇌ L-Alanine [cytosol] + H+ [cytosol]
   Genes: QRT29706.1

47. Alanine-Sodium symporter
   L-Alanine [extracellular space] + Na+ [extracellular space] ⇌ L-Alanine [cytosol] + Na+ [cytosol]
   Genes: QRT29706.1

48. Gly-Cys ABC transporters, EC 3.A.1.5.-
   Gly-Cys [extracellular space] + H2O [cytosol] + ATP [cytosol] → ADP [cytosol] + Phosphate [cytosol] + H+ [cytosol] + Gly-Cys [cytosol]
   Genes: QRT29376.1 or QRT29500.1 or QRT31784.1 or QRT29497.1 or QRT29377.1

49. putrescine transport via ABC system, EC 3.6.3.31
   Putrescine [extracellular space] + H2O [cytosol] + ATP [cytosol] → Putrescine [cytosol] + ADP [cytosol] + Phosphate [cytosol] + H+ [cytosol]
   Genes: QRT31394.1 or QRT31396.1 or QRT31394.1 or QRT31395.1

50. Xanthine ion-coupled transport, EC 2.A.40.-.-
   XAN [extracellular space] + H+ [extracellular space] ⇌ H+ [cytosol] + XAN [cytosol]
   Genes: QRT30959.1 or QRT29363.1 or QRT31494.1

51. oligopeptide-transporting ATPase, EC 3.6.3.23, 3.A.1.5.-
   Gly-Gln [extracellular space] + H2O [cytosol] + ATP [cytosol] → ADP [cytosol] + Phosphate [cytosol] + H+ [cytosol] + Gly-Gln [cytosol]
   Genes: QRT29376.1 or QRT29500.1

52. riboflavin transport in via proton symport
   Riboflavin [extracellular space] + H+ [extracellular space] ⇌ H+ [cytosol] + Riboflavin [cytosol]
   Genes: QRT30690.1

53. L-arabinose transport via ABC system
   L-Arabinose [extracellular space] + H2O [cytosol] + ATP [cytosol] → L-Arabinose [cytosol] + ADP [cytosol] + Phosphate [cytosol] + H+ [cytosol]
   Genes: QRT30325.1

54. ATP phosphohydrolase (disaccharide-importing), EC 3.6.3.18
   Amylotriose [extracellular space] + H2O [cytosol] + ATP [cytosol] → Amylotriose [cytosol] + ADP [cytosol] + Phosphate [cytosol] + H+ [cytosol]
   Genes: QRT30325.1 and (QRT29482.1 or QRT30088.1) and QRT30087.1 and (QRT29483.1 or QRT30067.1)

55. D-alanine transport via proton symport, EC 2.A.3.1.-
   D-Alanine [extracellular space] + H+ [extracellular space] ⇌ H+ [cytosol] + D-Alanine [cytosol]
   Genes: QRT29706.1

56. K(+)-importing ATPase, EC 3.6.3.10, 3.6.3.12, 7.2.2.d
   H2O [cytosol] + ATP [cytosol] + K+ [extracellular space] → ADP [cytosol] + Phosphate [cytosol] + H+ [cytosol] + K+ [cytosol]
   Genes: QRT29216.1 or QRT29218.1 or QRT29217.1

57. iron (II) transport via diffusion (extracellular to periplasm)
   Fe2+ [cytosol] ⇌ Fe2+ [extracellular space]
   Genes: QRT31058.1 or QRT30278.1

58. monosaccharide-transporting ATPase, EC 3.6.3.17
   Thyminose [extracellular space] + H2O [cytosol] + ATP [cytosol] → Thyminose [cytosol] + ADP [cytosol] + Phosphate [cytosol] + H+ [cytosol]
   Genes: QRT30819.1

59. Maltose-ABC transport, EC 3.6.3.18, 3.6.3.19, 3.A.1.1.-
   H2O [cytosol] + ATP [cytosol] + Maltose [extracellular space] → ADP [cytosol] + Phosphate [cytosol] + H+ [cytosol] + Maltose [cytosol]
   Genes: QRT30325.1 or QRT31783.1 or QRT30478.1 or QRT30068.1 or ((QRT29482.1 or QRT30088.1) and QRT30087.1 and (QRT29483.1 or QRT30067.1)) or QRT30325.1 or QRT30316.1 or QRT29868.1 or QRT31760.1 or QRT30479.1 or QRT29795.1

60. Inorganic phosphate transporter, EC 2.A.20.-.-
   Phosphate [cytosol] + H+ [cytosol] → Phosphate [extracellular space] + H+ [extracellular space]
   Genes: QRT29464.1

61. formate transport in via proton symport
   Formate [extracellular space] + H+ [extracellular space] ⇌ Formate [cytosol] + H+ [cytosol]
   Genes: QRT31306.1

62. Gly-Try ABC transporters, EC 3.A.1.5.-
   Gly-Tyr [extracellular space] + H2O [cytosol] + ATP [cytosol] → ADP [cytosol] + Phosphate [cytosol] + H+ [cytosol] + Gly-Tyr [cytosol]
   Genes: QRT29376.1 or QRT29500.1

63. Proton sodium antiport
   H+ [cytosol] + Na+ [extracellular space] ⇌ H+ [extracellular space] + Na+ [cytosol]
   Genes: QRT29607.1 or QRT29887.1 or QRT31786.1 or QRT29887.1 or QRT31786.1

64. manganese transport in via proton symport, EC 2.A.55.-.-
   Mn2+ [extracellular space] + H+ [extracellular space] → Mn2+ [cytosol] + H+ [cytosol]
   Genes: QRT30256.1

65. L-methionine S-oxide transport via ABC system
   L-Methionine S-oxide [extracellular space] + H2O [cytosol] + ATP [cytosol] → L-Methionine S-oxide [cytosol] + ADP [cytosol] + Phosphate [cytosol] + H+ [cytosol]
   Genes: QRT31683.1 and QRT30311.1

66. Mercury (Hg+2) ABC transporter (periplasm)
   Hg2+ [cytosol] + H2O [cytosol] + ATP [cytosol] → Hg2+ [extracellular space] + ADP [cytosol] + Phosphate [cytosol] + H+ [cytosol]
   Genes: QRT30765.1 or QRT29365.1 or QRT31061.1 or QRT30767.1

67. oligopeptide-transporting ATPase, EC 3.6.3.23, 3.A.1.5.-
   Ala-Leu [extracellular space] + H2O [cytosol] + ATP [cytosol] → ADP [cytosol] + Phosphate [cytosol] + H+ [cytosol] + Ala-Leu [cytosol]
   Genes: QRT29376.1 or QRT29500.1

68. oligopeptide-transporting ATPase, EC 3.6.3.23
   gly-asp-L [extracellular space] + H2O [cytosol] + ATP [cytosol] → ADP [cytosol] + Phosphate [cytosol] + H+ [cytosol] + gly-asp-L [cytosol]
   Genes: QRT29376.1 or QRT29500.1

69. phosphate transport in/out via three Na+ symporter, EC 2.A.58.-.-
   Phosphate [extracellular space] + 3 Na+ [extracellular space] ⇌ Phosphate [cytosol] + 3 Na+ [cytosol]
   Genes: QRT29455.1 or QRT30865.1

70. Dipeptide transport via ABC system (gly-pro-L), EC 3.A.1.5.-
   gly-pro-L [extracellular space] + H2O [cytosol] + ATP [cytosol] → ADP [cytosol] + Phosphate [cytosol] + H+ [cytosol] + gly-pro-L [cytosol]
   Genes: QRT29376.1 or QRT29500.1

71. maltohexaose transport via ABC system (periplasm)
   Maltohexaose [extracellular space] + H2O [cytosol] + ATP [cytosol] → ADP [cytosol] + Phosphate [cytosol] + H+ [cytosol] + Maltohexaose [cytosol]
   Genes: QRT29482.1 or QRT30088.1 or QRT29483.1 or QRT30067.1 or QRT30325.1 or QRT30087.1

72. Gly-Leu ABC transporters, EC 3.A.1.5.-
   Gly-Leu [extracellular space] + H2O [cytosol] + ATP [cytosol] → ADP [cytosol] + Phosphate [cytosol] + H+ [cytosol] + Gly-Leu [cytosol]
   Genes: QRT29376.1 or QRT29500.1

73. Biotin ABC transporter
   BIOT [extracellular space] + H2O [cytosol] + ATP [cytosol] → ADP [cytosol] + Phosphate [cytosol] + H+ [cytosol] + BIOT [cytosol]
   Genes: QRT29914.1

74. Vitamin ABC transport
   Vitamin B12 [extracellular space] + H2O [cytosol] + ATP [cytosol] → Vitamin B12 [cytosol] + ADP [cytosol] + Phosphate [cytosol] + H+ [cytosol]
   Genes: QRT31622.1

75. Dipeptide transport via ABC system (gly-glu)
   gly-glu-L [extracellular space] + H2O [cytosol] + ATP [cytosol] → ADP [cytosol] + Phosphate [cytosol] + H+ [cytosol] + gly-glu-L [cytosol]
   Genes: QRT29376.1 or QRT29500.1

76. oligopeptide-transporting ATPase, EC 3.6.3.23, 3.A.1.5.-
   Ala-Gln [extracellular space] + H2O [cytosol] + ATP [cytosol] → ADP [cytosol] + Phosphate [cytosol] + H+ [cytosol] + Ala-Gln [cytosol]
   Genes: QRT29376.1 or QRT29500.1

77. Uracil permease, EC 2.A.40.-.-
   Uracil [extracellular space] + H+ [extracellular space] ⇌ H+ [cytosol] + Uracil [cytosol]
   Genes: QRT31254.1 or QRT31254.1

78. Dipeptide transport via ABC system (met-ala), EC 3.A.1.5.-
   met-L-ala-L [extracellular space] + H2O [cytosol] + ATP [cytosol] → ADP [cytosol] + Phosphate [cytosol] + H+ [cytosol] + met-L-ala-L [cytosol]
   Genes: QRT29376.1 or QRT29500.1

79. Dipeptide transport via ABC system (gly-asn), EC 3.A.1.5.-
   gly-asn-L [extracellular space] + H2O [cytosol] + ATP [cytosol] → gly-asn-L [cytosol] + ADP [cytosol] + Phosphate [cytosol] + H+ [cytosol]
   Genes: QRT29376.1 or QRT29500.1

80. Potassium uptake, EC 1.A.1.-.-
   K+ [extracellular space] ⇌ K+ [cytosol]
   Genes: QRT29516.1

81. oligopeptide-transporting ATPase, EC 3.6.3.23, 3.A.1.5.-
   Ala-His [extracellular space] + H2O [cytosol] + ATP [cytosol] → ADP [cytosol] + Phosphate [cytosol] + H+ [cytosol] + Ala-His [cytosol]
   Genes: QRT29376.1 or QRT29500.1

82. D-Glucose-ABC transport, EC 7.5.2.-
   H2O [cytosol] + ATP [cytosol] + D-Glucose [extracellular space] → ADP [cytosol] + Phosphate [cytosol] + D-Glucose [cytosol] + H+ [cytosol]
   Genes: QRT30325.1

83. ATP phosphohydrolase (disaccharide-importing), EC 3.6.3.18
   H2O [cytosol] + ATP [cytosol] + Sucrose [extracellular space] → ADP [cytosol] + Phosphate [cytosol] + H+ [cytosol] + Sucrose [cytosol]
   Genes: QRT29556.1 or QRT29555.1 or QRT29557.1

84. 2-Aminoethylphosphonate transport via ABC system
   Ciliatine [extracellular space] + H2O [cytosol] + ATP [cytosol] → ADP [cytosol] + Phosphate [cytosol] + H+ [cytosol] + Ciliatine [cytosol]
   Genes: QRT30693.1 or QRT30694.1

85. Adenosylcobalamin transport via ABC system (periplasm), EC 3.6.3.33
   Calomide [extracellular space] + H2O [cytosol] + ATP [cytosol] → ADP [cytosol] + Phosphate [cytosol] + H+ [cytosol] + Calomide [cytosol]
   Genes: QRT31622.1

86. Chloride/proton antiport
   2 Cl- [extracellular space] + H+ [cytosol] ⇌ 2 Cl- [cytosol] + H+ [extracellular space]
   Genes: QRT31079.1

87. H2Ot5
   H2O [cytosol] → H2O [extracellular space]

88. ATP phosphohydrolase (ferric-ion-transporting), EC 3.6.3.30, 7.2.2.e
   fe3 [extracellular space] + H2O [cytosol] + ATP [cytosol] → fe3 [cytosol] + ADP [cytosol] + Phosphate [cytosol] + H+ [cytosol]

89. O2 transport via diffusion
   O2 [extracellular space] ⇌ O2 [cytosol]

90. CO2 transporter via diffusion
   CO2 [extracellular space] ⇌ CO2 [cytosol]

91. calcium transport in/out via proton antiporter, EC 2.A.19.-.-
   Ca2+ [extracellular space] + H+ [cytosol] → Ca2+ [cytosol] + H+ [extracellular space]

92. Transport of 7,8-diaminononanoate, extracellular
   7-8-Diaminononanoate [cytosol] + H+ [cytosol] → H+ [extracellular space] + 7-8-Diaminononanoate [extracellular space]

93. Dephospho-CoA transporter
   2 H+ [extracellular space] + Dephospho-CoA [extracellular space] → 2 H+ [cytosol] + Dephospho-CoA [cytosol]

94. Heme transport via ABC system
   H2O [cytosol] + ATP [cytosol] + Heme [extracellular space] → ADP [cytosol] + Phosphate [cytosol] + Heme [cytosol] + H+ [cytosol]

95. Thiamine transporter
   H+ [extracellular space] + Thiamin [extracellular space] → H+ [cytosol] + Thiamin [cytosol]

96. folate transport via proton simport
   H+ [extracellular space] + Folate [extracellular space] → H+ [cytosol] + Folate [cytosol]

97. 1,2 diacylglycerol transport via flipping (periplasm to cytoplasm, n-C18:0)
   1,2-Diacyl-sn-glycerol dioctadecanoyl [extracellular space] → 1,2-Diacyl-sn-glycerol dioctadecanoyl [cytosol]

98. Reduced glutathione via ABC system (periplasm), EC 7.4.2.i
   H2O [cytosol] + ATP [cytosol] + GSH [extracellular space] → ADP [cytosol] + Phosphate [cytosol] + GSH [cytosol] + H+ [cytosol]

99. TRANS-RXNBWI-115525
   H+ [cytosol] + fe3 [extracellular space] → H+ [extracellular space] + fe3 [cytosol]

100. Copper transport via ABC system
   Cu2+ [extracellular space] + H2O [cytosol] + ATP [cytosol] → Cu2+ [cytosol] + ADP [cytosol] + Phosphate [cytosol] + H+ [cytosol]
   Genes: QRT30765.1 or QRT29365.1 or QRT31061.1 or QRT30767.1

101. Copper-transporting ATPase, EC 3.6.3.-, 3.6.3.4, 3.A.3.-.-
   H2O [cytosol] + ATP [cytosol] + Cu2+ [cytosol] → ADP [cytosol] + Phosphate [cytosol] + Cu2+ [extracellular space] + H+ [cytosol]
   Genes: QRT30765.1 or QRT29365.1 or QRT31061.1 or QRT30767.1

102. Cobalt-ABC transport
   Co2+ [extracellular space] + H2O [cytosol] + ATP [cytosol] → ADP [cytosol] + Phosphate [cytosol] + H+ [cytosol] + Co2+ [cytosol]
   Genes: QRT29395.1 or QRT29394.1 or QRT29397.1 or QRT29396.1

103. cobalt (Co+2) transport via diffusion (extracellular to periplasm)
   Co2+ [cytosol] ⇌ Co2+ [extracellular space]
   Genes: QRT30953.1

104. monosaccharide-transporting ATPase, EC 3.6.3.17
   D-Ribose [extracellular space] + H2O [cytosol] + ATP [cytosol] → ADP [cytosol] + Phosphate [cytosol] + H+ [cytosol] + D-Ribose [cytosol]
   Genes: QRT30819.1 or QRT30426.1 or QRT30423.1 or QRT30425.1 or QRT30424.1

105. D-ribose transport out via ABC system, EC 3.A.1.2.-
   H2O [cytosol] + ATP [cytosol] + D-Ribose [cytosol] → ADP [cytosol] + Phosphate [cytosol] + H+ [cytosol] + D-Ribose [extracellular space]
   Genes: QRT30819.1

106. magnesium transport in/out via permease (no H+), EC 1.A.35.-.-
   Mg [cytosol] ⇌ Mg [extracellular space]
   Genes: QRT30953.1

107. Mg2+-importing ATPase, EC 3.6.3.2, 7.2.2.m
   H2O [cytosol] + ATP [cytosol] + Mg [extracellular space] → ADP [cytosol] + Phosphate [cytosol] + H+ [cytosol] + Mg [cytosol]

108. magnesium (Mg+2) transport in/out via proton antiport (periplasm)
   2 H+ [cytosol] + Mg [extracellular space] → 2 H+ [extracellular space] + Mg [cytosol]

109. cytochrome-aa oxidase (2 protons translocated)
   cytochrome-aa-red [cytosol] + 0.5 O2 [cytosol] + 4 H+ [cytosol] → cytochrome-aa-ox [cytosol] + H2O [cytosol] + 2 H+ [extracellular space]

110. cytochrome-aa reductase (menaquinol: 2 protons)
   Menaquinol 8 [cytosol] + cytochrome-aa-ox [cytosol] → 2 H+ [extracellular space] + Menaquinone 8 [cytosol] + cytochrome-aa-red [cytosol]

Subsystem: Transport